# Valine, leucine and isoleucine degradation - Bacillus sp. LM 4-2
KEGG pathway balm00280
Organism: Bacillus sp. LM 4-2 (Prokaryotes > Bacteria > Bacilli > Bacillus)
Derived from the reference map by orthology, which does not show that the pathway is active here.
Class: Metabolism > Amino acid metabolism

## Leucine degradation, leucine => acetoacetate + acetyl-CoA (module M00036, partly present)
1. L-Leucine <=> 4-Methyl-2-oxopentanoate. L-Leucine + 2-Oxoglutarate <=> 4-Methyl-2-oxopentanoate + L-Glutamate (R01090, EC 2.6.1.42). Catalysed by branched-chain amino acid aminotransferase: BsLM_3894, BsLM_0244.
2. 4-Methyl-2-oxopentanoate + Enzyme N6-(lipoyl)lysine => [Dihydrolipoyllysine-residue (2-methylpropanoyl)transferase] S-(3-methylbutanoyl)dihydrolipoyllysine. 4-Methyl-2-oxopentanoate + Thiamin diphosphate <=> 3-Methyl-1-hydroxybutyl-ThPP + CO2 (R07601, EC 1.2.4.4). Catalysed by 2-oxoisovalerate dehydrogenase E1 component subunit alpha: BsLM_2359; 2-oxoisovalerate dehydrogenase E1 component subunit beta: BsLM_2358. Then: 3-Methyl-1-hydroxybutyl-ThPP + Enzyme N6-(lipoyl)lysine <=> [Dihydrolipoyllysine-residue (2-methylpropanoyl)transferase] S-(3-methylbutanoyl)dihydrolipoyllysine + Thiamin diphosphate (R07602, EC 1.2.4.4). Catalysed by 2-oxoisovalerate dehydrogenase E1 component subunit alpha: BsLM_2359; 2-oxoisovalerate dehydrogenase E1 component subunit beta: BsLM_2358.
3. [Dihydrolipoyllysine-residue (2-methylpropanoyl)transferase] S-(3-methylbutanoyl)dihydrolipoyllysine => 3-Methylbutanoyl-CoA + Enzyme N6-(dihydrolipoyl)lysine. 3-Methylbutanoyl-CoA + Enzyme N6-(dihydrolipoyl)lysine <=> CoA + [Dihydrolipoyllysine-residue (2-methylpropanoyl)transferase] S-(3-methylbutanoyl)dihydrolipoyllysine (R04097, EC 2.3.1.168). Catalysed by 2-oxoisovalerate dehydrogenase E2 component (dihydrolipoyl transacylase): BsLM_2357.
4. Enzyme N6-(dihydrolipoyl)lysine => Enzyme N6-(lipoyl)lysine. Enzyme N6-(dihydrolipoyl)lysine + NAD+ <=> Enzyme N6-(lipoyl)lysine + NADH + H+ (R07618, EC 1.8.1.4). Catalysed by dihydrolipoyl dehydrogenase: BsLM_2360, BsLM_0845, BsLM_1555.
5. From the product of step 3: 3-Methylbutanoyl-CoA => 3-Methylcrotonyl-CoA. Reaction R04095. No gene is listed for this step.
6. 3-Methylcrotonyl-CoA => 3-Methylglutaconyl-CoA. Reaction R04138. No gene is listed for this step.
7. 3-Methylglutaconyl-CoA <=> (S)-3-Hydroxy-3-methylglutaryl-CoA. Reaction R02085. No gene is listed for this step.
8. (S)-3-Hydroxy-3-methylglutaryl-CoA => Acetoacetate. (S)-3-Hydroxy-3-methylglutaryl-CoA <=> Acetyl-CoA + Acetoacetate (R01360, EC 4.1.3.4). Catalysed by hydroxymethylglutaryl-CoA lyase: BsLM_1933.

## Further reactions
* Propanoyl-CoA => (S)-Methylmalonyl-CoA. ATP + Propanoyl-CoA + HCO3- <=> ADP + Orthophosphate + (S)-Methylmalonyl-CoA (R01859, EC 6.4.1.3). Catalysed by propionyl-CoA carboxylase beta subunit: BsLM_2346.
* (S)-Methylmalonyl-CoA <=> (R)-Methylmalonyl-CoA. (R)-Methylmalonyl-CoA <=> (S)-Methylmalonyl-CoA (R02765, EC 5.1.99.1). Catalysed by methylmalonyl-CoA/ethylmalonyl-CoA epimerase: BsLM_2347.
* L-Leucine <=> 4-Methyl-2-oxopentanoate. L-Leucine + H2O + NAD+ <=> 4-Methyl-2-oxopentanoate + Ammonia + NADH + H+ (R01088, EC 1.4.1.9). Catalysed by leucine dehydrogenase: BsLM_2362.
* 3-Methyl-2-oxobutanoic acid + Thiamin diphosphate => 2-Methyl-1-hydroxypropyl-ThPP. 3-Methyl-2-oxobutanoic acid + Thiamin diphosphate <=> 2-Methyl-1-hydroxypropyl-ThPP + CO2 (R07599, EC 1.2.4.4). Catalysed by 2-oxoisovalerate dehydrogenase E1 component subunit alpha: BsLM_2359; 2-oxoisovalerate dehydrogenase E1 component subunit beta: BsLM_2358.
* 2-Methyl-1-hydroxypropyl-ThPP + Enzyme N6-(lipoyl)lysine <=> [Dihydrolipoyllysine-residue (2-methylpropanoyl)transferase] S-(2-methylpropanoyl)dihydrolipoyllysine + Thiamin diphosphate (R07600, EC 1.2.4.4). Catalysed by 2-oxoisovalerate dehydrogenase E1 component subunit alpha: BsLM_2359; 2-oxoisovalerate dehydrogenase E1 component subunit beta: BsLM_2358.
* (S)-3-Methyl-2-oxopentanoic acid + Thiamin diphosphate => 2-Methyl-1-hydroxybutyl-ThPP. (S)-3-Methyl-2-oxopentanoic acid + Thiamin diphosphate <=> 2-Methyl-1-hydroxybutyl-ThPP + CO2 (R07603, EC 1.2.4.4). Catalysed by 2-oxoisovalerate dehydrogenase E1 component subunit alpha: BsLM_2359; 2-oxoisovalerate dehydrogenase E1 component subunit beta: BsLM_2358.
* Enzyme N6-(lipoyl)lysine + 2-Methyl-1-hydroxybutyl-ThPP => [Dihydrolipoyllysine-residue (2-methylpropanoyl)transferase] S-(2-methylbutanoyl)dihydrolipoyllysine + Thiamin diphosphate. 2-Methyl-1-hydroxybutyl-ThPP + Enzyme N6-(lipoyl)lysine <=> [Dihydrolipoyllysine-residue (2-methylpropanoyl)transferase] S-(2-methylbutanoyl)dihydrolipoyllysine + Thiamin diphosphate (R07604, EC 1.2.4.4). Catalysed by 2-oxoisovalerate dehydrogenase E1 component subunit alpha: BsLM_2359; 2-oxoisovalerate dehydrogenase E1 component subunit beta: BsLM_2358.
* [Dihydrolipoyllysine-residue (2-methylpropanoyl)transferase] S-(2-methylbutanoyl)dihydrolipoyllysine => (S)-2-Methylbutanoyl-CoA + Enzyme N6-(dihydrolipoyl)lysine. (S)-2-Methylbutanoyl-CoA + Enzyme N6-(dihydrolipoyl)lysine <=> CoA + [Dihydrolipoyllysine-residue (2-methylpropanoyl)transferase] S-(2-methylbutanoyl)dihydrolipoyllysine (R03174, EC 2.3.1.168). Catalysed by 2-oxoisovalerate dehydrogenase E2 component (dihydrolipoyl transacylase): BsLM_2357.
* (S)-2-Methylbutanoyl-CoA => 2-Methylbut-2-enoyl-CoA. (S)-2-Methylbutanoyl-CoA + Acceptor <=> 2-Methylbut-2-enoyl-CoA + Reduced acceptor (R03172, EC 1.3.8.1). Catalysed by butyryl-CoA dehydrogenase: BsLM_3745.
* 2-Methylacetoacetyl-CoA => Propanoyl-CoA + Acetyl-CoA. Propanoyl-CoA + Acetyl-CoA <=> CoA + 2-Methylacetoacetyl-CoA (R00927, EC 2.3.1.16). Catalysed by acetyl-CoA acyltransferase: BsLM_3284.
* Acetyl-CoA <=> Acetoacetyl-CoA. 2 Acetyl-CoA <=> CoA + Acetoacetyl-CoA (R00238, EC 2.3.1.16, 2.3.1.9). Catalysed by acetyl-CoA C-acetyltransferase: BsLM_2371, BsLM_1078; acetyl-CoA acyltransferase: BsLM_3284.
* [Dihydrolipoyllysine-residue (2-methylpropanoyl)transferase] S-(2-methylpropanoyl)dihydrolipoyllysine => 2-Methylpropanoyl-CoA + Enzyme N6-(dihydrolipoyl)lysine. 2-Methylpropanoyl-CoA + Enzyme N6-(dihydrolipoyl)lysine <=> CoA + [Dihydrolipoyllysine-residue (2-methylpropanoyl)transferase] S-(2-methylpropanoyl)dihydrolipoyllysine (R02662, EC 2.3.1.168). Catalysed by 2-oxoisovalerate dehydrogenase E2 component (dihydrolipoyl transacylase): BsLM_2357.
* 2-Methylpropanoyl-CoA => 2-Methylprop-2-enoyl-CoA. 2-Methylpropanoyl-CoA + Acceptor <=> 2-Methylprop-2-enoyl-CoA + Reduced acceptor (R02661, EC 1.3.8.1). Catalysed by butyryl-CoA dehydrogenase: BsLM_3745.
* (S)-3-Hydroxyisobutyrate <=> (S)-Methylmalonate semialdehyde. (S)-3-Hydroxyisobutyrate + NAD+ <=> (S)-Methylmalonate semialdehyde + NADH + H+ (R05066, EC 1.1.1.31). Catalysed by 3-hydroxyisobutyrate dehydrogenase: BsLM_1485.
* (S)-Methylmalonate semialdehyde => Methylmalonate. (S)-Methylmalonate semialdehyde + NAD+ + H2O <=> Methylmalonate + NADH + H+ (R03869, EC 1.2.1.3). Catalysed by aldehyde dehydrogenase (NAD+): BsLM_3830, BsLM_4030, BsLM_3922, BsLM_2053.
* Acetoacetate <=> Acetoacetyl-CoA. Succinyl-CoA + Acetoacetate <=> Succinate + Acetoacetyl-CoA (R00410, EC 2.8.3.5). Catalysed by 3-oxoacid CoA-transferase subunit A: BsLM_3938; 3-oxoacid CoA-transferase subunit B: BsLM_3937.
* L-Valine <=> 3-Methyl-2-oxobutanoic acid. L-Valine + 2-Oxoglutarate <=> 3-Methyl-2-oxobutanoic acid + L-Glutamate (R01214, EC 2.6.1.42). Catalysed by branched-chain amino acid aminotransferase: BsLM_3894, BsLM_0244.
* L-Valine <=> 3-Methyl-2-oxobutanoic acid. L-Valine + H2O + NAD+ <=> 3-Methyl-2-oxobutanoic acid + Ammonia + NADH + H+ (R01434, EC 1.4.1.9). Catalysed by leucine dehydrogenase: BsLM_2362.
* 2-Methyl-3-oxopropanoate => Propanoyl-CoA. 2-Methyl-3-oxopropanoate + CoA + NAD+ <=> Propanoyl-CoA + CO2 + NADH + H+ (R00922, EC 1.2.1.27). Catalysed by malonate-semialdehyde dehydrogenase (acetylating) / methylmalonate-semialdehyde dehydrogenase: BsLM_4019.
* L-Isoleucine <=> (S)-3-Methyl-2-oxopentanoic acid. L-Isoleucine + 2-Oxoglutarate <=> (S)-3-Methyl-2-oxopentanoic acid + L-Glutamate (R02199, EC 2.6.1.42). Catalysed by branched-chain amino acid aminotransferase: BsLM_3894, BsLM_0244.
* L-3-Aminoisobutanoate <=> (S)-Methylmalonate semialdehyde. L-3-Aminoisobutanoate + 2-Oxoglutarate <=> (S)-Methylmalonate semialdehyde + L-Glutamate (R04188, EC 2.6.1.22). Catalysed by 4-aminobutyrate aminotransferase / (S)-3-amino-2-methylpropionate transaminase / 5-aminovalerate transaminase: BsLM_0411.
